glycerol degradation I in an organism or community that the file does not name
Subsystem of Prokaryote_Universal (emmamglass/reconstructor), a genome-scale metabolic model of an organism or community that the file does not name. It holds 6 reactions.
The model file names no subsystems; reactions are grouped by the subsystem or pathway that their identifiers have in BiGG, VMH, KEGG or MetaCyc, so a group may be only a fragment of its pathway.

1. Rxn0-1683.Ce.Maizeexp.Glycerol_Glycerol
   Glycerol [extracellular] ⇌ Glycerol [cytosol]

2. glycerol transport via diffusion (extracellular to periplasm)
   Glycerol [extracellular] ⇌ Glycerol [cytosol]

3. glycerol transport via channel (periplasm)
   Glycerol [extracellular] ⇌ Glycerol [cytosol]

4. RXN0-1683
   Glycerol [extracellular] ⇌ Glycerol [cytosol]

5. Trans-Rxnbwi-115506.Cd.Maizeexp.Glycerol_Glycerol
   Glycerol [extracellular] ⇌ Glycerol [cytosol]

6. Anaerobic Glycerol-3-Phosphate Dehydrogenase, EC 1.1.5.3
   Glycerol-3-phosphate + ETR-Quinones ⇌ Glycerone-phosphate + ETR-Quinols  (cytosol)